Degradation of flavonoids - Escherichia coli O104:H4 2011C-3493 (EAEC)
KEGG pathway esl00946
Organism: Escherichia coli O104:H4 2011C-3493 (EAEC) (Prokaryotes > Bacteria > Enterobacteria > Escherichia)
Projected from a reference pathway through KEGG orthologs, so not all of it need apply to this organism.
Class: Metabolism > Biosynthesis of other secondary metabolites

Flavonoids are polyphenolic compounds with the C6-C3-C6 skeleton structure. Natural flavonoids, including their O-glycoside and C-glycoside forms, are synthesized as plant secondary metabolites and thus ubiquitously found in foods of plant origin. Because of the potential health benefits of dietary flavonoids, there has been much interest in characterizing the involvement of gut microbiome and identifying key metabolites and their interactions. For example, equol metabolized from soy products is known to have estrogenic activity.

Reactions:
  Daidzin => Daidzein. Daidzin + H2O <=> Daidzein + beta-D-Glucose (R13051, EC 3.2.1.21). Catalysed by beta-glucosidase: O3K_08785.
  Genistin => Genistein. Genistin + H2O <=> Genistein + beta-D-Glucose (R13052, EC 3.2.1.21). Catalysed by beta-glucosidase: O3K_08785.
  Isoquercitrin => Quercetin. Isoquercitrin + H2O <=> Quercetin + beta-D-Glucose (R13065, EC 3.2.1.21). Catalysed by beta-glucosidase: O3K_08785.
  Naringenin 7-O-beta-D-glucoside => Naringenin. Naringenin 7-O-beta-D-glucoside + H2O <=> Naringenin + beta-D-Glucose (R13081, EC 3.2.1.21). Catalysed by beta-glucosidase: O3K_08785.
